NT5025 (franciscozorrilla/melanie_screen_GEMs): Murein Recycling
Organism: an organism or community that the file does not name
11 reactions and 10 genes.
The model file names no subsystems; reactions are grouped by the subsystem or pathway that their identifiers have in BiGG, VMH, KEGG or MetaCyc, so a group may be only a fragment of its pathway.

1. Tetrapeptide (LalaDgluMdapDala) transport via ABC system (periplasm)
   ATP [cytosol] + H2O [cytosol] + L-alanine-D-glutamate-meso-2,6-diaminoheptanedioate-D-alanine [periplasm] => L-alanine-D-glutamate-meso-2,6-diaminoheptanedioate-D-alanine [cytosol] + ADP [cytosol] + H+ [cytosol] + Phosphate [cytosol]
   Genes: NZ_CP022122_1_1652 and NZ_CP022122_1_459

2. Tetrapeptide L,D-carboxypeptidase
   L-alanine-D-glutamate-meso-2,6-diaminoheptanedioate-D-alanine + H2O => L-alanine-D-glutamate-meso-2,6-diaminoheptanedioate + D-Alanine  (cytosol)
   Genes: NZ_CP022122_1_241

3. L-alanyl-gamma-D-glutamyl-meso-diaminopimelate hydrolase
   L-alanine-D-glutamate-meso-2,6-diaminoheptanedioate + H2O => Meso-2,6-Diaminoheptanedioate + L-alanine-D-glutamate  (cytosol)

4. L-alanyl-gamma-glutamate epimerase, EC 5.1.1.20
   L-alanine-D-glutamate <=> L-alanine-L-glutamate  (cytosol)

5. L-alanyl-gamma-L-glutamate peptidase, EC 3.4.13.18
   L-alanine-L-glutamate + H2O => L-Alanine + L-Glutamate  (cytosol)
   Genes: NZ_CP022122_1_209

6. UDP-N-acetylmuramate:L-alanyl-gamma-D-glutamyl-meso-diaminopimelate ligase
   L-alanine-D-glutamate-meso-2,6-diaminoheptanedioate + ATP + UDP-N-acetylmuramate => ADP + H+ + Phosphate + UDP-N-acetylmuramoyl-L-alanyl-D-gamma-glutamyl-meso-2,6-diaminopimelate  (cytosol)

7. N-acetylglucosamine kinase, EC 2.7.1.59
   N-Acetyl-D-glucosamine + ATP => N-Acetyl-D-glucosamine 6-phosphate + ADP + H+  (cytosol)

8. Murein L,D-endopeptidase (murein3px3p) (periplasm)
   H2O + Two disacharide linked murein units, tripeptide crosslinked tripeptide (A2pm->A2pm) (middle of chain) => Two linked disacharide tripeptide murein units (uncrosslinked, middle of chain)  (periplasm)
   Genes: NZ_CP022122_1_1032 or NZ_CP022122_1_1581 or NZ_CP022122_1_1785 or NZ_CP022122_1_789 or NZ_CP022122_1_90

9. Murein lytic transglycosylase (murein3p3p) (periplasm)
   Two linked disacharide tripeptide murein units (uncrosslinked, middle of chain) => 2 N-Acetyl-D-glucosamine(anhydrous)N-Acetylmuramyl-tripeptide  (periplasm)

10. N-Acetyl-D-glucosamine(anhydrous)N-Acetylmuramyl-tripeptide amidase (periplasm)
   N-Acetyl-D-glucosamine(anhydrous)N-Acetylmuramyl-tripeptide + H2O => L-alanine-D-glutamate-meso-2,6-diaminoheptanedioate + N-Acetyl-D-glucosamine(anhydrous)N-Acetylmuramic acid  (periplasm)
   Genes: NZ_CP022122_1_726

11. Tripeptide (LalaDgluMdap) transport via ABC system (periplasm)
   ATP [cytosol] + H2O [cytosol] + L-alanine-D-glutamate-meso-2,6-diaminoheptanedioate [periplasm] => L-alanine-D-glutamate-meso-2,6-diaminoheptanedioate [cytosol] + ADP [cytosol] + H+ [cytosol] + Phosphate [cytosol]
   Genes: NZ_CP022122_1_1652 and NZ_CP022122_1_459